Oscillatoria-nigro-viridis (paromita98/RECONSTRUCTION-OF-GENOME-SCALE-METABOLIC-MODEL): nicotine degradation IV
Organism: an organism or community that the file does not name
20 reactions and 2 genes.

- UDPglucuronate + Estrone <-> UDP + Estrone glucuronide in the cytosol. UDPglucuronate beta-D-glucuronosyltransferase(acceptor-unspecific) (EC 2.4.1.17), encoded by NC_019729_1_7167928_7169202 or NC_019729_1_7169350_7170624.
- 2 H+ + 2 UDPglucuronate + Bilirubin -> 2 UDP + Bilirubin-bisglucuronoside in the cytosol. UDPglucuronate beta-D-glucuronosyltransferase(acceptor-unspecific) (EC 2.4.1.17), encoded by NC_019729_1_7167928_7169202 or NC_019729_1_7169350_7170624.
- UDPglucuronate + Androsterone <-> UDP + Androsterone glucuronide in the cytosol. UDPglucuronate beta-D-glucuronosyltransferase(acceptor-unspecific) (EC 2.4.1.17), encoded by NC_019729_1_7167928_7169202 or NC_019729_1_7169350_7170624.
- UDPglucuronate + Testosterone <-> UDP + Testosterone glucuronide in the cytosol. 17beta-hydroxysteroid UDP-glucuronosyltransferase (EC 2.4.1.17), encoded by NC_019729_1_7167928_7169202 or NC_019729_1_7169350_7170624.
- H+ + UDPglucuronate + Tretin M -> UDP + Retinoyl glucuronide in the cytosol. rxn02078 (EC 2.4.1.17), encoded by NC_019729_1_7167928_7169202 or NC_019729_1_7169350_7170624.
- UDPglucuronate + Estradiol <-> UDP + Estradiol-17beta 3-glucuronide in the cytosol. UDPglucuronate beta-D-glucuronosyltransferase(acceptor-unspecific) (EC 2.4.1.17), encoded by NC_019729_1_7167928_7169202 or NC_019729_1_7169350_7170624.
- UDPglucuronate + Etiocholan-3alpha-ol-17-one <-> UDP + Etiocholan-3alpha-ol-17-one 3-glucuronide in the cytosol. UDPglucuronate beta-D-glucuronosyltransferase(acceptor-unspecific) (EC 2.4.1.17), encoded by NC_019729_1_7167928_7169202 or NC_019729_1_7169350_7170624.
- UDPglucuronate + 2-Methoxyestrone <-> UDP + 2-Methoxyestrone 3-glucuronide in the cytosol. UDPglucuronate beta-D-glucuronosyltransferase(acceptor-unspecific) (EC 2.4.1.17), encoded by NC_019729_1_7167928_7169202 or NC_019729_1_7169350_7170624.
- UDPglucuronate + 2-Methoxyestradiol-17beta <-> UDP + 2-Methoxy-estradiol-17beta 3-glucuronide in the cytosol. UDPglucuronate beta-D-glucuronosyltransferase(acceptor-unspecific) (EC 2.4.1.17), encoded by NC_019729_1_7167928_7169202 or NC_019729_1_7169350_7170624.
- UDPglucuronate + Estriol <-> UDP + 16-Glucuronide-estriol in the cytosol. UDPglucuronate beta-D-glucuronosyltransferase(acceptor-unspecific) (EC 2.4.1.17), encoded by NC_019729_1_7167928_7169202 or NC_019729_1_7169350_7170624.
- UDPglucuronate + Trichloroethanol <-> UDP + Urochloralic acid in the cytosol. UDP-glucuronate beta-D-glucuronosyltransferase (EC 2.4.1.17), encoded by NC_019729_1_7167928_7169202 or NC_019729_1_7169350_7170624.
- UDPglucuronate + SN-38 <-> UDP + SN-38G in the cytosol. rxn11787 (EC 2.4.1.17), encoded by NC_019729_1_7167928_7169202 or NC_019729_1_7169350_7170624.
- UDPglucuronate + Codeine <-> UDP + Codeine-6-glucuronide in the cytosol. rxn11789 (EC 2.4.1.17), encoded by NC_019729_1_7167928_7169202 or NC_019729_1_7169350_7170624.
- UDPglucuronate + Morphine <-> UDP + Morphine-3-glucuronide in the cytosol. rxn11790 (EC 2.4.1.17), encoded by NC_019729_1_7167928_7169202 or NC_019729_1_7169350_7170624.
- UDPglucuronate + Morphine <-> UDP + Morphine-6-glucuronide in the cytosol. rxn11791 (EC 2.4.1.17), encoded by NC_019729_1_7167928_7169202 or NC_019729_1_7169350_7170624.
- UDPglucuronate + ROH <-> UDP + Glucuronide in the cytosol. UDPglucuronate beta-D-glucuronosyltransferase (acceptor-unspecific) (EC 2.4.1.17), encoded by NC_019729_1_7167928_7169202 or NC_019729_1_7169350_7170624.
- H2O + UDPglucuronate -> UDP + Glucuronate in the cytosol. UDP-glucuronate glucuronohydrolase (EC 2.4.1.17), encoded by NC_019729_1_7167928_7169202 or NC_019729_1_7169350_7170624.
- H2O + UDPglucuronate -> UDP + beta-D-Glucuronic acid in the cytosol. UDP-glucuronate glucuronohydrolase (EC 2.4.1.17), encoded by NC_019729_1_7167928_7169202 or NC_019729_1_7169350_7170624.
- UDPglucuronate + 4-(Methylnitrosamino)-1-(3-pyridyl)-1-butanol <-> UDP + 4-(Methylnitrosamino)-1-(3-pyridyl)-1-butanol glucuronide in the cytosol. R09426 (EC 2.4.1.17), encoded by NC_019729_1_7167928_7169202 or NC_019729_1_7169350_7170624.
- H+ + UDPglucuronate + 4-(Methylnitrosamino)-1-(3-pyridyl)-1-butanol <-> UDP + NNAL-N-glucuronide in the cytosol. R09427 (EC 2.4.1.17), encoded by NC_019729_1_7167928_7169202 or NC_019729_1_7169350_7170624.

Genes: NC_019729_1_7167928_7169202, NC_019729_1_7169350_7170624